Peptidoglycan Metabolism in an organism or community that the file does not name
Subsystem of Ca. Dehalobacter alkaniphilus DAD (LMSE/Dehalobacter_modelling), a genome-scale metabolic model of an organism or community that the file does not name. It holds 4 reactions.
The model file names no subsystems; reactions are grouped by the subsystem or pathway that their identifiers have in BiGG, VMH, KEGG or MetaCyc, so a group may be only a fragment of its pathway.

1. Undecaprenyl-diphospho-N-acetylmuramoyl-(N-acetylglucosamine)-, EC 6.3.1.2
   ATP + NH3 + Undecaprenyl-diphospho-N-acetylmuramoyl-(N-acetylglucosamine)-L-alanyl-D-glutamyl-L-lysyl-D-alanyl-D-alanine -> ADP + H+ + Phosphate + Undecaprenyl-diphospho-N-acetylmuramoyl-(N-acetylglucosamine)-L-alanyl-D-glutaminyl-L-lysyl-D-alanyl-D-alanine  (cytosol)

2. UDPMurAc(oyl-L-Ala-D-gamma-Glu-L-Lys-D-Ala-D-Ala)undecaprenyl-, EC 2.7.8.13
   UDPMurAc(oyl-L-Ala-D-gamma-Glu-L-Lys-D-Ala-D-Ala) + Undecaprenylphosphate <-> MurAc(oyl-L-Ala-D-gamma-Glu-L-Lys-D-Ala-D-Ala)-diphospho- undecaprenol + UMP  (cytosol)

3. UDP-N-acetylglucosamine-N-acetylmuramyl-(pentapeptide)pyrophosphoryl-undecaprenol N-acetylglucosamine transferase, EC 2.4.1.227
   MurAc(oyl-L-Ala-D-gamma-Glu-L-Lys-D-Ala-D-Ala)-diphospho- undecaprenol + UDP-N-acetylglucosamine <-> Undecaprenyl-diphospho-N-acetylmuramoyl-(N-acetylglucosamine)-L-alanyl-gamma-D-glutamyl-L-lysyl-D-alanyl-D-alanine + UDP + H+  (cytosol)

4. Undecaprenyl-diphospho-N-acetylmuramoyl-(N-acetylglucosamine)-, EC 6.3.1.2, 6.3.5.-
   ATP + NH3 + Undecaprenyl-diphospho-N-acetylmuramoyl-(N-acetylglucosamine)-L-alanyl-gamma-D-glutamyl-L-lysyl-D-alanyl-D-alanine -> ADP + H+ + Phosphate + Undecaprenyl-diphospho-N-acetylmuramoyl-(N-acetylglucosamine)-L-alanyl-D-isoglutaminyl-L-lysyl-D-alanyl-D-alanine  (cytosol)